# De Novo Triacylglycerol Biosynthesis TG(22:0/18:2(9Z,12Z)/20:1(11Z)) (SMP0019814, PW020689)

Organism: Homo sapiens
Category: Metabolic

## Reactions and transport
1. NADH + Dihydroxyacetone phosphate + Hydrogen Ion => NAD + Glycerol 3-phosphate; enzyme: Glycerol-3-phosphate dehydrogenase [NAD(+)], cytoplasmic (GPD1)
2. Docosanoyl-CoA + Glycerol 3-phosphate => Coenzyme A + LPA(22:0/0:0); enzyme: Glycerol-3-phosphate acyltransferase 1, mitochondrial (GPAM)
3. Linoleoyl-CoA + LPA(22:0/0:0) => Coenzyme A + PA(22:0/18:2(9Z,12Z)); enzyme: 1-acyl-sn-glycerol-3-phosphate acyltransferase alpha (AGPAT1)
4. PA(22:0/18:2(9Z,12Z)) + Water => Phosphate + DG(22:0/18:2(9Z,12Z)/0:0); enzyme: Phosphatidate phosphatase LPIN1 (LPIN1)
5. Gondoyl-CoA + DG(22:0/18:2(9Z,12Z)/0:0) => Coenzyme A + TG(22:0/18:2(9Z,12Z)/20:1(11Z)); enzyme: Diacylglycerol O-acyltransferase 1 (DGAT1)

## Linked pathways
Glycolysis via Dihydroxyacetone phosphate

## Proteins
Glycerol-3-phosphate acyltransferase 1, mitochondrial (GPAM, Q9HCL2); Glycerol-3-phosphate dehydrogenase [NAD(+)], cytoplasmic (GPD1, P21695); 1-acyl-sn-glycerol-3-phosphate acyltransferase alpha (AGPAT1, Q99943); Diacylglycerol O-acyltransferase 1 (DGAT1, O75907); Phosphatidate phosphatase LPIN1 (LPIN1, Q14693)

## Metabolites
Coenzyme A; DG(22:0/18:2(9Z,12Z)/0:0); Dihydroxyacetone phosphate; Docosanoyl-CoA; Glycerol 3-phosphate; Gondoyl-CoA; Hydrogen Ion; LPA(22:0/0:0); Linoleoyl-CoA; NAD; NADH; PA(22:0/18:2(9Z,12Z)); Phosphate; TG(22:0/18:2(9Z,12Z)/20:1(11Z)); Water

## Description
A triglyceride (TG, triacylglycerol, TAG, or triacylglyceride) is an ester derived from glycerol and three fatty acids. Triglycerides are the main constituents of body fat in humans and other animals, as well as vegetable fat. They are also present in the blood to enable the bidirectional transference of adipose fat and blood glucose from the liver, and are a major component of human skin oils. (Wikipedia) De novo biosynthesis of triglycerides is also known as the phosphatidic acid pathway, and it is mainly associated with the liver and adipose tissue. All membrane-localized enzymes are coloured dark green in the image. First, dihydroxyacetone phosphate (or glycerone phosphate) from glycolysis is used by the cytosolic enzyme glycerol-3-phosphate dehydrogenase [NAD(+)] to synthesize sn-glycerol 3-phosphate. Second, the mitochondrial outer membrane enzyme glycerol-3-phosphate acyltransferase esterifies an acyl-group to the sn-1 position of sn-glycerol 3-phosphate to form 1-acyl-sn-glycerol 3-phosphate (lysophosphatidic acid or LPA). The next three steps are localized to the endoplasmic reticulum membrane. The enzyme 1-acyl-sn-glycerol-3-phosphate acyltransferase converts LPA into phosphatidic acid (1,2-diacyl-sn-glycerol 3-phosphate) by esterifying an acyl-group to the sn-2 position of the glycerol backbone. Next, magnesium-dependent phosphatidate phosphatase catalyzes the conversion of phosphatidic acid into diacylglycerol. Last, the enzyme diacylglycerol O-acyltransferase synthesizes triacylglycerol from diacylglycerol and a fatty acyl-CoA.

## References
PMID 18238778, PMID 21873652, PMID 16214399, PMID 8944226, PMID 24549054, PMID 7772607, PMID 14702039, PMID 17974005